Organism: Homo sapiens
Category: Metabolite Pathway / Metabolic

## Summary
A triglyceride (TG, triacylglycerol, TAG, or triacylglyceride) is an ester derived from glycerol and three fatty acids. Triglycerides are the main constituents of body fat in humans and other animals, as well as vegetable fat. They are also present in the blood to enable the bidirectional transference of adipose fat and blood glucose from the liver, and are a major component of human skin oils. (Wikipedia) De novo biosynthesis of triglycerides is also known as the phosphatidic acid pathway, and it is mainly associated with the liver and adipose tissue. All membrane-localized enzymes are coloured dark green in the image. First, dihydroxyacetone phosphate (or glycerone phosphate) from glycolysis is used by the cytosolic enzyme glycerol-3-phosphate dehydrogenase [NAD(+)] to synthesize sn-glycerol 3-phosphate. Second, the mitochondrial outer membrane enzyme glycerol-3-phosphate acyltransferase esterifies an acyl-group to the sn-1 position of sn-glycerol 3-phosphate to form 1-acyl-sn-glycerol 3-phosphate (lysophosphatidic acid or LPA). The next three steps are localized to the endoplasmic reticulum membrane. The enzyme 1-acyl-sn-glycerol-3-phosphate acyltransferase converts LPA into phosphatidic acid (1,2-diacyl-sn-glycerol 3-phosphate) by esterifying an acyl-group to the sn-2 position of the glycerol backbone. Next, magnesium-dependent phosphatidate phosphatase catalyzes the conversion of phosphatidic acid into diacylglycerol. Last, the enzyme diacylglycerol O-acyltransferase synthesizes triacylglycerol from diacylglycerol and a fatty acyl-CoA.

## Reactions
1. NADH + Dihydroxyacetone phosphate + Hydrogen Ion => NAD + Glycerol 3-phosphate; catalyst: Glycerol-3-phosphate dehydrogenase [NAD(+)], cytoplasmic (GPD1)
2. Isoheneicosanoyl-CoA + Glycerol 3-phosphate => Coenzyme A + LPA(i-21:0/0:0); catalyst: Glycerol-3-phosphate acyltransferase 1, mitochondrial (GPAM)
3. LPA(i-21:0/0:0) + Isotetradecanoyl-CoA => Coenzyme A + PA(i-21:0/i-14:0); catalyst: 1-acyl-sn-glycerol-3-phosphate acyltransferase alpha (AGPAT1)
4. Water + PA(i-21:0/i-14:0) => DG(i-21:0/i-14:0/0:0) + Phosphate; catalyst: Phosphatidate phosphatase LPIN1 (LPIN1)
5. DG(i-21:0/i-14:0/0:0) + Isoeicosanoyl-CoA => Coenzyme A + TG(i-21:0/i-14:0/i-20:0); catalyst: Diacylglycerol O-acyltransferase 1 (DGAT1)

## Linked pathways
Glycolysis via Dihydroxyacetone phosphate

## Proteins
Glycerol-3-phosphate acyltransferase 1, mitochondrial (GPAM, Q9HCL2); Glycerol-3-phosphate dehydrogenase [NAD(+)], cytoplasmic (GPD1, P21695); 1-acyl-sn-glycerol-3-phosphate acyltransferase alpha (AGPAT1, Q99943); Diacylglycerol O-acyltransferase 1 (DGAT1, O75907); Phosphatidate phosphatase LPIN1 (LPIN1, Q14693)

## Metabolites
Coenzyme A; DG(i-21:0/i-14:0/0:0); Dihydroxyacetone phosphate; Glycerol 3-phosphate; Hydrogen Ion; Isoeicosanoyl-CoA; Isoheneicosanoyl-CoA; Isotetradecanoyl-CoA; LPA(i-21:0/0:0); NAD; NADH; PA(i-21:0/i-14:0); Phosphate; TG(i-21:0/i-14:0/i-20:0); Water

## References
PMID 18238778, PMID 21873652, PMID 16214399, PMID 8944226, PMID 24549054, PMID 7772607, PMID 14702039, PMID 17974005

Pathway: De Novo Triacylglycerol Biosynthesis TG(i-21:0/i-14:0/i-20:0) (SMP0041314, PW042218)